Pathway: Nucleotide metabolism - Rapeseed phyllody phytoplasma
KEGG pathway rphy01232
Organism: Rapeseed phyllody phytoplasma (Prokaryotes > Bacteria > Mycoplasmatota > Phytoplasma)
Derived from the reference map by orthology, which does not show that the pathway is active here.
Only part of this genome's gene assignments is listed here.
Class: Pathway map

Deoxyribonucleotide biosynthesis, ADP/GDP/CDP/UDP => dATP/dGTP/dCTP/dUTP (module M00053, partly present)
Step 1: ADP => dADP. dADP + Thioredoxin disulfide + H2O <=> Thioredoxin + ADP (R02017, EC 1.17.4.1). Catalysed by ribonucleoside-diphosphate reductase alpha chain: nrdA (RP166_0910); ribonucleoside-diphosphate reductase beta chain: nrdF (RP166_0920).
Step 2: dADP <=> dATP. Reaction R01137.
Step 3: New starting compound: GDP => dGDP. dGDP + Thioredoxin disulfide + H2O <=> GDP + Thioredoxin (R02019, EC 1.17.4.1). Catalysed by ribonucleoside-diphosphate reductase alpha chain: nrdA; ribonucleoside-diphosphate reductase beta chain: nrdF.
Step 4: dGDP <=> dGTP. Reaction R01857.
Step 5: New starting compound: CDP => dCDP. dCDP + Thioredoxin disulfide + H2O <=> Thioredoxin + CDP (R02024, EC 1.17.4.1). Catalysed by ribonucleoside-diphosphate reductase alpha chain: nrdA; ribonucleoside-diphosphate reductase beta chain: nrdF.
Step 6: dCDP <=> dCTP. Reaction R02326.
Step 7: New starting compound: UDP <=> dUDP. dUDP + Thioredoxin disulfide + H2O <=> Thioredoxin + UDP (R02018, EC 1.17.4.1). Catalysed by ribonucleoside-diphosphate reductase alpha chain: nrdA; ribonucleoside-diphosphate reductase beta chain: nrdF.
Step 8: dUDP <=> dUTP. Reaction R02331.

Pyrimidine deoxyribonucleotide biosynthesis, UDP => dTTP (module M00938, partly present)
Step 1: UDP <=> dUDP. Reaction R02018 (nrdA, nrdF), as in step 7 of module M00053.
Step 2: dUDP <=> dUTP. Reaction R02331.
Step 3: dUTP => dUMP. dUTP + H2O <=> dUMP + Diphosphate (R02100, EC 3.6.1.23). Catalysed by dUTP diphosphatase: dut (RP166_3470).
Step 4: dUMP => dTMP. dUMP + 5,10-Methylenetetrahydrofolate <=> Dihydrofolate + dTMP (R02101, EC 2.1.1.45). Catalysed by thymidylate synthase: thyA (RP166_4810).
Step 5: dTMP => dTDP. ATP + dTMP <=> ADP + dTDP (R02094, EC 2.7.4.9). Catalysed by dTMP kinase: tmk (RP166_0870), tmk (RP166_1600), tmk (RP166_2020), tmk (RP166_4170), tmk (RP166_7140), tmk (RP166_8280).
Step 6: dTDP <=> dTTP. Reaction R02093.

Pyrimidine ribonucleotide biosynthesis, UMP => UDP/UTP,CDP/CTP (module M00052, partly present)
Step 1: UMP <=> UDP. ATP + UMP <=> ADP + UDP (R00158, EC 2.7.4.22). Catalysed by uridylate kinase: pyrH (RP166_3500).
Step 2: UDP <=> UTP. Reaction R00156.
Step 3: UTP => CTP. ATP + UTP + Ammonia <=> ADP + Orthophosphate + CTP (R00571, EC 6.3.4.2). Catalysed by CTP synthase: pyrG (RP166_6880). Alternatively: ATP + UTP + L-Glutamine + H2O <=> ADP + Orthophosphate + CTP + L-Glutamate (R00573, EC 6.3.4.2). Catalysed by CTP synthase: pyrG.
Step 4: CTP <=> CDP. Reaction R00570.

Further reactions
* AMP <=> ADP. ATP + AMP <=> 2 ADP (R00127, EC 2.7.4.3). Catalysed by adenylate kinase: adk (RP166_4080).
* GMP <=> GDP. ATP + GMP <=> ADP + GDP (R00332, EC 2.7.4.8). Catalysed by guanylate kinase: gmk (RP166_8420).
* dGMP <=> dGDP. ATP + dGMP <=> ADP + dGDP (R02090, EC 2.7.4.8). Catalysed by guanylate kinase: gmk.
* Uridine => UMP. ATP + Uridine <=> ADP + UMP (R00964, EC 2.7.1.48). Catalysed by uridine kinase: udk (RP166_3000).
* Uridine => UMP. GTP + Uridine <=> GDP + UMP (R00968, EC 2.7.1.48). Catalysed by uridine kinase: udk.
* Cytidine => CMP. ATP + Cytidine <=> ADP + CMP (R00513, EC 2.7.1.48). Catalysed by uridine kinase: udk.
* CMP <=> CDP. ATP + CMP <=> ADP + CDP (R00512, EC 2.7.4.25). Catalysed by CMP/dCMP kinase: cmk (RP166_4260).
* Cytidine => CMP. GTP + Cytidine <=> GDP + CMP (R00517, EC 2.7.1.48). Catalysed by uridine kinase: udk.
* dUMP => dUDP. ATP + dUMP <=> ADP + dUDP (R02098, EC 2.7.4.9). Catalysed by dTMP kinase: tmk.
* Deoxyuridine => dUMP. ATP + Deoxyuridine <=> ADP + dUMP (R02099, EC 2.7.1.21). Catalysed by thymidine kinase: tdk (RP166_1390).
* dCMP <=> dCDP. ATP + dCMP <=> ADP + dCDP (R01665, EC 2.7.4.25). Catalysed by CMP/dCMP kinase: cmk.
* Thymidine => dTMP. ATP + Thymidine <=> ADP + dTMP (R01567, EC 2.7.1.21). Catalysed by thymidine kinase: tdk.
* dAMP <=> dADP. ATP + dAMP <=> ADP + dADP (R01547, EC 2.7.4.3). Catalysed by adenylate kinase: adk.
